Pathway: Fructose and mannose metabolism - Labrenzia sp. PHM005
KEGG pathway labp00051
Organism: Labrenzia sp. PHM005 (Prokaryotes > Bacteria > Alphaproteobacteria > Labrenzia)
Genes are placed on KEGG's reference pathway by orthology. The organism may not use every step.
Class: Metabolism > Carbohydrate metabolism

GDP-Man biosynthesis, Fru-6P => GDP-Man (module M01000, complete in this genome)
Step 1: D-Fructose 6-phosphate <=> D-Mannose 6-phosphate. D-Mannose 6-phosphate <=> D-Fructose 6-phosphate (R00772, EC 5.3.1.8). Catalysed by mannose-1-phosphate guanylyltransferase / mannose-6-phosphate isomerase: FJ695_20605.
Step 2: D-Mannose 6-phosphate <=> D-Mannose 1-phosphate (R01818, EC 5.4.2.8). Catalysed by phosphomannomutase / phosphoglucomutase: FJ695_00685.
Step 3: D-Mannose 1-phosphate => GDP-mannose. GTP + D-Mannose 1-phosphate <=> Diphosphate + GDP-mannose (R00885, EC 2.7.7.13). Catalysed by mannose-1-phosphate guanylyltransferase / mannose-6-phosphate isomerase: FJ695_20605.

Further reactions
GDP-mannose => GDP-4-dehydro-6-deoxy-D-mannose. GDP-mannose <=> GDP-4-dehydro-6-deoxy-D-mannose + H2O (R00888, EC 4.2.1.47). Catalysed by GDPmannose 4,6-dehydratase: FJ695_20835.
D-Fructose => D-Fructose 6-phosphate. ATP + D-Fructose <=> ADP + D-Fructose 6-phosphate (R00760, EC 2.7.1.4). Catalysed by fructokinase: FJ695_19940, FJ695_13155.
D-Fructose 6-phosphate => D-Fructose 1,6-bisphosphate. ATP + D-Fructose 6-phosphate <=> ADP + D-Fructose 1,6-bisphosphate (R00756, EC 2.7.1.11). Catalysed by 6-phosphofructokinase 2: FJ695_03270; ATP-dependent phosphofructokinase / diphosphate-dependent phosphofructokinase: FJ695_14115.
D-Fructose 1,6-bisphosphate => D-Fructose 6-phosphate. D-Fructose 1,6-bisphosphate + H2O <=> D-Fructose 6-phosphate + Orthophosphate (R00762, EC 3.1.3.11). Catalysed by fructose-1,6-bisphosphatase II / sedoheptulose-1,7-bisphosphatase: glpX (FJ695_19285).
D-Fructose 6-phosphate <=> D-Fructose 1,6-bisphosphate. Diphosphate + D-Fructose 6-phosphate <=> Orthophosphate + D-Fructose 1,6-bisphosphate (R00764, EC 2.7.1.90). Catalysed by ATP-dependent phosphofructokinase / diphosphate-dependent phosphofructokinase: FJ695_14115.
D-Fructose 1,6-bisphosphate <=> D-Glyceraldehyde 3-phosphate. D-Fructose 1,6-bisphosphate <=> Glycerone phosphate + D-Glyceraldehyde 3-phosphate (R01068, EC 4.1.2.13). Catalysed by fructose-bisphosphate aldolase, class II: FJ695_07545, FJ695_17855.
D-Glyceraldehyde 3-phosphate <=> Glycerone phosphate (R01015, EC 5.3.1.1). Catalysed by triosephosphate isomerase (TIM): FJ695_19105.
D-Fructose 1-phosphate <=> Glycerone phosphate + D-Glyceraldehyde (R02568, EC 4.1.2.13). Catalysed by fructose-bisphosphate aldolase, class II: FJ695_07545, FJ695_17855.
D-Mannose => D-Mannose 6-phosphate. Protein N(pi)-phospho-L-histidine + D-Mannose <=> Protein histidine + D-Mannose 6-phosphate (R02630, EC 2.7.1.191). Catalysed by mannose PTS system EIIA component: FJ695_01570.
GDP-mannose => GDP-D-mannuronate. GDP-mannose + H2O + 2 NAD+ <=> GDP-D-mannuronate + 2 NADH + 2 H+ (R00880, EC 1.1.1.132). Catalysed by GDP-mannose 6-dehydrogenase: FJ695_16660.
GDP-D-mannuronate => (beta-D-Mannuronate)n. GDP-D-mannuronate + (beta-D-Mannuronate)n <=> (beta-D-Mannuronate)n + GDP (R08692, EC 2.4.1.33). Catalysed by mannuronan synthase: FJ695_16710; mannuronan synthase: FJ695_16715.
alpha-D-Glucose <=> D-Fructose (R00878, EC 5.3.1.5). Catalysed by xylose isomerase: xylA (FJ695_02680).
L-Fuculose 1-phosphate => (S)-Lactaldehyde + Glycerone phosphate. L-Fuculose 1-phosphate <=> Glycerone phosphate + (S)-Lactaldehyde (R02262, EC 4.1.2.17). Catalysed by L-fuculose-phosphate aldolase: FJ695_19935.
L-Fucose => L-Fucono-1,5-lactone. L-Fucose + NAD+ <=> L-Fucono-1,5-lactone + NADH + H+ (R08926, EC 1.1.1.122). Catalysed by D-threo-aldose 1-dehydrogenase: FJ695_10120.
L-Fucono-1,5-lactone => L-Fuconate. L-Fucono-1,5-lactone + H2O <=> L-Fuconate (R10689, EC 3.1.1.120). Catalysed by L-fucono-1,5-lactonase: FJ695_10110.
2-Dehydro-3-deoxy-L-fuconate => 2,4-Diketo-3-deoxy-L-fuconate. 2-Dehydro-3-deoxy-L-fuconate + NAD+ <=> 2,4-Diketo-3-deoxy-L-fuconate + NADH + H+ (R10690, EC 1.1.1.434). Catalysed by 2-dehydro-3-deoxy-L-fuconate 4-dehydrogenase: FJ695_23255.
Mannitol <=> D-Fructose. Mannitol + NAD+ <=> D-Fructose + NADH + H+ (R00868, EC 1.1.1.67). Catalysed by mannitol 2-dehydrogenase: FJ695_10170.
D-Mannitol 1-phosphate <=> Mannitol. D-Mannitol 1-phosphate + H2O <=> Mannitol + Orthophosphate (R02167, EC 3.1.3.22). Catalysed by mannitol-1-/sugar-/sorbitol-6-phosphatase: FJ695_18765.

Modules complete in this genome
GDP-Man biosynthesis, Fru-6P => GDP-Man (M01000)
